Path2Models BMID000000142776: Amino sugar and nucleotide sugar metabolism
Organism: Taylorella equigenitalis ATCC 35865
18 reactions and 14 genes.
The model assigns no subsystems; reactions are grouped by the KEGG pathway of their KEGG reaction, so a group may be only a fragment of its pathway. Arrows are two-way because the pipeline did not curate directions.

- H(+) + diphosphate(3-) + UDP-D-glucose(2-) <=> H(+) + UTP (3-) + alpha-D-glucose 1-phosphate(2-) in the intracellular. UTP:alpha-D-glucose-1-phosphate uridylyltransferase (EC 2.7.7.9), encoded by KUI_1259.
- alpha-D-glucose 6-phosphate(2-) <=> alpha-D-glucose 1-phosphate(2-) in the intracellular. alpha-D-Glucose 1-phosphate 1,6-phosphomutase (EC 5.4.2.10, 5.4.2.2, 5.4.2.5, 5.4.2.6, 5.4.2.8), encoded by KUI_0345.
- H(+) + diphosphate(3-) + UDP-N-acetyl-alpha-D-glucosamine(2-) <=> H(+) + UTP (3-) + N-acetyl-alpha-D-glucosamine 1-phosphate(2-) in the intracellular. UTP:N-acetyl-alpha-D-glucosamine-1-phosphate uridylyltransferase (EC 2.7.7.23), encoded by KUI_0066.
- H(+) + CoA + N-acetyl-alpha-D-glucosamine 1-phosphate(2-) <=> acetyl-CoA(4-) + alpha-D-glucosamine 1-phosphate(1-) in the intracellular. Acetyl-CoA:D-glucosamine-1-phosphate N-acetyltransferase (EC 2.3.1.157), encoded by KUI_0066.
- H(+) + CoA + UDP-2,3-diacetamido-2,3-dideoxy-alpha-D-glucuronate <=> acetyl-CoA(4-) + UDP-2-acetamido-3-amino-2,3-dideoxy-alpha-D-glucuronate in the intracellular. acetyl-CoA:UDP-2-acetamido-3-amino-2,3-dideoxy-alpha-D-glucuronate 3-N-acetyltransferase (EC 2.3.1.201, 2.3.1.-), encoded by KUI_0408.
- 2-oxoglutarate + UDP-2-acetamido-3-amino-2,3-dideoxy-alpha-D-glucuronate <=> UDP-2-acetamido-2-deoxy-alpha-D-ribo-hex-3-uluronate + L-glutamate in the intracellular. UDP-2-acetamido-3-amino-2,3-dideoxy-alpha-D-glucuronate:2-oxoglutarate aminotransferase (EC 2.6.1.-, 2.6.1.98), encoded by KUI_0410.
- H(+) + NADH(2-) + UDP-2-acetamido-2-deoxy-alpha-D-ribo-hex-3-uluronate <=> UDP-N-2-acetamido-2-deoxy-alpha-D-glucuronate + NAD(+) in the intracellular. UDP-N-acetyl-2-amino-2-deoxy-alpha-D-glucuronate:NAD+ 3-oxidoreductase (EC 1.1.1.-, 1.1.1.335), encoded by KUI_0407.
- H2O + 2 NAD(+) + UDP-N-acetyl-alpha-D-galactosamine <=> 2 H(+) + H(+) + 2 NADH(2-) + UDP-N-2-acetamido-2-deoxy-alpha-D-glucuronate in the intracellular. R06894 (EC 1.1.1.-), encoded by KUI_0344.
- H(+) + NADH(2-) + UDP-N-acetyl-3-O-(1-carboxylatovinyl)-alpha-D-glucosamine <=> UDP-N-acetyl-alpha-D-muramate + NAD(+) in the intracellular. UDP-N-acetylmuramate:NADP+ oxidoreductase (EC 1.1.1.158), encoded by KUI_1215.
- H(+) + UDP-N-acetyl-3-O-(1-carboxylatovinyl)-alpha-D-glucosamine + NADPH <=> NADP(+) + UDP-N-acetyl-alpha-D-muramate in the intracellular. UDP-N-acetylmuramate:NADP+ oxidoreductase (EC 1.1.1.158), encoded by KUI_1215.
- L-glutamine zwitterion + beta-D-fructofuranose 6-phosphate(2-) <=> 2-ammonio-2-deoxy-D-glucopyranose 6-phosphate(1-) + L-glutamate in the intracellular. L-glutamine:D-fructose-6-phosphate isomerase (deaminating) (EC 2.6.1.16), encoded by KUI_1487.
- alpha-D-glucosamine 1-phosphate(1-) <=> 2-ammonio-2-deoxy-D-glucopyranose 6-phosphate(1-) in the intracellular. D-Glucosamine 1-phosphate 1,6-phosphomutase (EC 5.4.2.10, 5.4.2.2), encoded by KUI_1227.
- H2O + 2-ammonio-2-deoxy-D-glucopyranose 6-phosphate(1-) <=> NH4(+) + beta-D-fructofuranose 6-phosphate(2-) in the intracellular. D-glucosamine-6-phosphate aminohydrolase (ketol isomerizing) (EC 3.5.99.6), encoded by KUI_1487.
- beta-D-fructofuranose 6-phosphate(2-) <=> alpha-D-glucose 6-phosphate(2-) in the intracellular. alpha-D-Glucose 6-phosphate ketol-isomerase (EC 5.3.1.9), encoded by KUI_1260.
- alpha-D-mannose 1-phosphate(2-) <=> D-mannopyranose 6-phosphate(2-) in the intracellular. D-mannose 6-phosphate 1,6-phosphomutase (EC 5.4.2.8), encoded by KUI_0345.
- UDP-N-acetyl-alpha-D-glucosamine(2-) + phosphoenolpyruvate <=> UDP-N-acetyl-3-O-(1-carboxylatovinyl)-alpha-D-glucosamine + phosphate in the intracellular. Phosphoenolpyruvate:UDP-N-acetyl-D-glucosamine 1-carboxyvinyl-transferase (EC 2.5.1.7), encoded by KUI_1474.
- N,N'-diacetylchitobiose + H2O <=> 2 N-acetyl-D-glucosamine in the intracellular. chitobiose N-acetylglucosaminohydrolase (EC 3.2.1.52), encoded by KUI_0891.
- UDP-2,3-diacetamido-2,3-dideoxy-alpha-D-glucuronate <=> UDP-2,3-diacetamido-2,3-dideoxy-alpha-D-mannuronate in the intracellular. 2,3-diacetamido-2,3-dideoxy-alpha-D-glucuronate 2-epimerase (EC 5.1.3.23), encoded by KUI_0418.